Reactions with no subsystem in Pseudomonas syringae pv. syringae (strain B728a) (part 1 of 6)
Subsystem of Path2Models BMID000000140714, a genome-scale metabolic model of Pseudomonas syringae pv. syringae (strain B728a). It holds 814 reactions and 660 genes.

reaction | equation | compartment | EC | gene rule | PMID
MNXR14767_i: Cystathionine L-homocysteine-lyase (deaminating) | H2O + cystathionine <-> homocysteine zwitterion + NH4(+) + pyruvate | intracellular | 4.4.1.8 | Psyr_0607 | -
MNXR2930_i | H(+) + 2 L-methionine zwitterion <-> S-methyl-L-methionine zwitterion + homocysteine zwitterion | intracellular | 2.1.1.10 | MetaCyc_GJ94_994_MONOMER | -
MNXR63351_i | 2 H(+) + H2O + dioxygen + 4-Imidazolone-5-propanoate <-> NH4(+) + formate + 4-oxoglutaramate | intracellular | - | - | -
MNXR2834_i: GTP 7,8-8,9-dihydrolase | H2O + GTP <-> H(+) + formate + 7,8-dihydroneopterin 3'-triphosphate(4-) | intracellular | 3.5.4.16 | MetaCyc_GJ94_2309_MONOMER or MetaCyc_GJ94_1039_MONOMER or MetaCyc_GJ94_1879_MONOMER | -
MNXR22864_i | H2O + formyl-isoglutamine <-> formate + L-isoglutamine | intracellular | - | - | -
MNXR57227_i | H(+) + 3-(methylthio)propionate + formate + carbon monoxide <-> dioxygen + 1,2-dihydroxy-3-keto-5-methylthiopentene | intracellular | 1.13.11.53 | MetaCyc_GJ94_1890_MONOMER | -
MNXR22215_i | 2 Fe(2+) + 2 dioxygen <-> 2 Fe(3+) + 2 superoxide | intracellular | - | - | -
MNXR62621_i | H(+) + Fe(2+) + hydrogen peroxide <-> Fe(3+) + H2O + hydroxyl | intracellular | - | - | -
MNXR62620_i | 2 CO(2) + methanethiol + ethene <-> 4-methylthio-2-oxobutanoate + hydroxyl | intracellular | - | - | -
MNXR62372_i | H(+) + 8-oxo-dGTP <-> dGTP(3-) + hydroxyl | intracellular | - | - | -
MNXR62371_i | H(+) + 8-oxo-GTP <-> GTP + hydroxyl | intracellular | - | - | -
MNXR24366_i | H2O + dGTP(3-) + an oxidized flavodoxin <-> a reduced flavodoxin + GTP | intracellular | - | - | -
MNXR20356_i | H(+) + an oxidized flavodoxin + NADPH <-> a reduced flavodoxin + NADP(+) | intracellular | 1.18.1.2 | MetaCyc_GJ94_1407_MONOMER | -
RXN-13837 | 7-oxoheptanoyl-[acyl-carrier-protein]: + an oxidized flavodoxin + H2O <-> a pimelyl-[acp] + a reduced flavodoxin + H(+) | intracellular | - | - | -
MNXR21513_i | H(+) + a pimelyl-[acp] + methanol <-> a pimelyl-[acp] methyl ester + H2O | intracellular | 3.1.1.85 | MetaCyc_GJ94_4760_MONOMER | -
MNXR21512_i | H(+) + an enoylpimelyl-[acp] methyl ester + NADPH <-> a pimelyl-[acp] methyl ester + NADP(+) | intracellular | 1.3.1.10 | - | -
MNXR23866_i | H(+) + NADPH + a trans hex-2-enoyl-[acp] <-> NADP(+) + a hexanoyl-[acp] | intracellular | 1.3.1.39 | - | -
MNXR63793_i | H(+) + a hexanoyl-[acp] + malonyl-CoA <-> CoA + CO(2) + a 3-oxo-octanoyl-[acp] | intracellular | 2.3.1.41 | MetaCyc_GJ94_4378_MONOMER or MetaCyc_GJ94_4379_MONOMER or MetaCyc_GJ94_423_MONOMER or MetaCyc_GJ94_426_MONOMER or MetaCyc_GJ94_1009_MONOMER or MetaCyc_GJ94_1676_MONOMER or MetaCyc_GJ94_2058_MONOMER or MetaCyc_GJ94_3519_MONOMER or MetaCyc_GJ94_3890_MONOMER | -
MNXR37881_i | CO(2) + a 3-oxo-octanoyl-[acp] + holo-[acyl-carrier protein] <-> a malonyl-[acp] + a hexanoyl-[acp] | intracellular | 2.3.1.41 | - | -
MNXR36778_i | a 3-oxo-cis-vaccenoyl-[acp] + CO(2) + holo-[acyl-carrier protein] <-> a palmitoleoyl-[acp] + a malonyl-[acp] | intracellular | 2.3.1.179 | - | -
MNXR37888_i | H2O + a palmitoleoyl-[acp] <-> H(+) + holo-[acyl-carrier protein] + palmitoleate | intracellular | 3.1.2.14 | - | -
MNXR63989_i | an octanoyl-[acp] + lipoylprotein <-> a [lipoyl-carrier protein] N6-octanoyl-L-lysine + holo-[acyl-carrier protein] | intracellular | 2.3.1.181 | MetaCyc_GJ94_4424_MONOMER | -
MNXR63877_i | ATP + octanoate + lipoylprotein <-> diphosphate(3-) + AMP + a [lipoyl-carrier protein] N6-octanoyl-L-lysine | intracellular | - | - | -
MNXR63990_i | 2 5'-deoxyadenosine + 2 L-methionine zwitterion + a [lipoyl-carrier protein] N6-lipoyl-L-lysine <-> 2 S-adenosyl-L-methionine + a [lipoyl-carrier protein] N6-octanoyl-L-lysine + 2 hydrogen sulfide | intracellular | 2.8.1.8 | MetaCyc_GJ94_4423_MONOMER | -
RXN-13826 | precorrin-7: C44H52N4O14 + S-adenosyl-L-methionine <-> precorrin-8X(7-) + S-adenosyl-L-homocysteine + 2 H(+) | intracellular | - | MetaCyc_GJ94_4483_MONOMER | -
RXN-13824 | precorrin-6B + S-adenosyl-L-methionine <-> precorrin-7: C44H52N4O14 + S-adenosyl-L-homocysteine + CO(2) + 3 H(+) | intracellular | - | MetaCyc_GJ94_4483_MONOMER | -
MNXR19362_i: S-Adenosyl-L-methionine:unsaturated-phospholipid methyltransferase (cyclizing) | H(+) + S-adenosyl-L-homocysteine + a phospholipid cyclopropane fatty acid <-> a phospholipid olefinic fatty acid + S-adenosyl-L-methionine | intracellular | 2.1.1.79 | MetaCyc_GJ94_975_MONOMER or MetaCyc_GJ94_5163_MONOMER | -
MNXR9218_i | 2 H(+) + S-adenosyl-L-homocysteine + cobalt-precorrin-6A <-> S-adenosyl-L-methionine + cobalt-precorrin-5B | intracellular | 2.1.1.195 | MetaCyc_GJ94_4484_MONOMER | -
MNXR9226_i | H2O + cobalt-precorrin-5A <-> H(+) + cobalt-precorrin-5B + acetaldehyde | intracellular | 3.7.1.12 | - | -
MNXR1047_i | 2 H2O + acetaldehyde <-> hydrogen peroxide + ethanol | intracellular | 1.11.1.6 | MetaCyc_GJ94_281_MONOMER or MetaCyc_GJ94_3405_MONOMER or MetaCyc_GJ94_4273_MONOMER or MetaCyc_GJ94_4587_MONOMER or MetaCyc_GJ94_5178_MONOMER | -
MNXR19333_i | nitroethane + dioxygen <-> nitrite + acetaldehyde + MNXM9214_i | intracellular | 1.13.12.16 | MetaCyc_GJ94_2797_MONOMER or MetaCyc_GJ94_3113_MONOMER | -
MNXR8202_i: fluoroacetaldehyde:L-threonine aldehydetransferase | 4-fluoro-L-threonine zwitterion + acetaldehyde <-> L-threonine zwitterion + fluoroacetaldehyde | intracellular | 2.2.1.8 | - | -
MNXR8037_i: fluoroacetaldehyde:NAD+ oxidoreductase | H2O + fluoroacetaldehyde + NAD(+) <-> 2 H(+) + NADH(2-) + fluoroacetate | intracellular | 1.2.1.69 | - | -
MNXR15207_i: 2-Propyn-1-al:NAD+ oxidoreductase | H2O + prop-2-ynal + NAD(+) <-> 2 H(+) + NADH(2-) + propynoate | intracellular | 1.2.1.3 | Psyr_0629 or Psyr_3402 or Psyr_3514 or Psyr_3524 | -
MNXR4132_i: pyruvate:NAD+ 2-oxidoreductase (CoA-acetylating) | CoA + pyruvate + NAD(+) <-> NADH(2-) + CO(2) + acetyl-CoA(4-) | intracellular | 1.2.1.-, 1.2.1.51, 1.2.4.1, 1.8.1.4, 2.3.1.12 | Psyr_0517 or Psyr_0518 or Psyr_1623 or Psyr_1625 or Psyr_2011 or MetaCyc_GJ94_2354_MONOMER | -
MNXR48676_i: Acetyl-CoA:carbon-dioxide ligase (ADP-forming) | acetyl-CoA(4-) + Carboxybiotin-carboxyl-carrier protein <-> malonyl-CoA(5-) + Holo-[carboxylase] | intracellular | 6.4.1.2 | Psyr_1359 or Psyr_1664 or Psyr_4400 or Psyr_4401 or Psyr_0500 | -
MNXR48675_i: biotin-carboxyl-carrier-protein:carbon-dioxide ligase (ADP-forming) | ATP + bicarbonate + Holo-[carboxylase] <-> Carboxybiotin-carboxyl-carrier protein + ADP + phosphate | intracellular | 6.3.4.14 | Psyr_0500 or Psyr_4401 or Psyr_1359 or Psyr_1664 or Psyr_4400 | -
MNXR58194_i | 3 H(+) + acetate + 2-Hydroxyglutaryl-CoA <-> 4 H(+) + acetyl-CoA(4-) + (R)-2-hydroxyglutarate | intracellular | 2.8.3.12 | MetaCyc_GJ94_4073_MONOMER or MetaCyc_GJ94_4074_MONOMER | -
MNXR8462_i: (E)-Glutaconate CoA-transferase | acetate + trans-glutaconyl-CoA <-> acetyl-CoA(4-) + (E)-glutaconate(2-) | intracellular | 2.8.3.12 | MetaCyc_GJ94_4073_MONOMER or MetaCyc_GJ94_4074_MONOMER | -
MNXR61995_i | CoA + 3-oxo-fatty acyl-CoA(4-) <-> acetyl-CoA(4-) + a 2,3,4-saturated fatty acyl CoA | intracellular | 2.3.1.16 | MetaCyc_GJ94_2767_MONOMER or MetaCyc_GJ94_3341_MONOMER or MetaCyc_GJ94_4072_MONOMER | -
MNXR61857_i | an oxidized electron-transfer flavoprotein + a 2,3,4-saturated fatty acyl CoA <-> a reduced electron-transfer flavoprotein + a trans-2-enoyl-CoA | intracellular | 1.3.8.- | MetaCyc_GJ94_506_MONOMER or MetaCyc_GJ94_1655_MONOMER or MetaCyc_GJ94_2516_MONOMER or MetaCyc_GJ94_3660_MONOMER or MetaCyc_GJ94_4403_MONOMER or MetaCyc_GJ94_4752_MONOMER or MetaCyc_GJ94_4756_MONOMER | -
MNXR36760_i | an oxidized electron-transfer flavoprotein + 2-methylbutanoyl-CoA <-> a reduced electron-transfer flavoprotein + 2-methylbut-2-enoyl-CoA | intracellular | 1.3.8.5 | - | -
MNXR63112_i | an oxidized electron-transfer flavoprotein + decanoyl-CoA <-> a reduced electron-transfer flavoprotein + trans-dec-2-enoyl-CoA | intracellular | 1.3.8.7 | MetaCyc_GJ94_506_MONOMER or MetaCyc_GJ94_1655_MONOMER or MetaCyc_GJ94_2516_MONOMER or MetaCyc_GJ94_3660_MONOMER or MetaCyc_GJ94_4403_MONOMER or MetaCyc_GJ94_4752_MONOMER or MetaCyc_GJ94_4756_MONOMER | -
MNXR62459_i | an oxidized electron-transfer flavoprotein + a medium-chain 2,3,4-saturated fatty acyl CoA <-> a reduced electron-transfer flavoprotein + a medium-chain trans-2,3-dehydroacyl-CoA | intracellular | 1.3.8.7 | MetaCyc_GJ94_506_MONOMER or MetaCyc_GJ94_1655_MONOMER or MetaCyc_GJ94_2516_MONOMER or MetaCyc_GJ94_3660_MONOMER or MetaCyc_GJ94_4403_MONOMER or MetaCyc_GJ94_4752_MONOMER or MetaCyc_GJ94_4756_MONOMER | -
MNXR20180_i | crotonoyl-CoA(4-) + a reduced electron-transfer flavoprotein <-> an oxidized electron-transfer flavoprotein + butanoyl-CoA | intracellular | 1.3.8.1 | - | -
MNXR63858_i | an oxidized electron-transfer flavoprotein + isovaleryl-CoA <-> a reduced electron-transfer flavoprotein + 3-methylcrotonyl-CoA | intracellular | 1.3.8.4 | MetaCyc_GJ94_2512_MONOMER | -
MNXR61470_i | a reduced electron-transfer flavoprotein + L-glutamine residue <-> an ubiquinol + an oxidized electron-transfer flavoprotein | intracellular | 1.5.5.1 | MetaCyc_GJ94_2033_MONOMER | -
MNXR63948_i | (S)-dihydroorotate + L-glutamine residue <-> an ubiquinol + orotate | intracellular | 1.3.5.2, 1.3.99.11 | MetaCyc_GJ94_2145_MONOMER | -
MNXR62587_i | 5 H(+) + 2 H2O + 2 L-glutamine residue <-> 5 H(+) + 2 an ubiquinol + dioxygen | intracellular | 1.10.3.10, 1.10.3.11 | MetaCyc_GJ94_4346_MONOMER or MetaCyc_GJ94_4347_MONOMER | -
MNXR63906_i | 4 H(+) + 2 H2O + 2 L-glutamine residue <-> 4 H(+) + 2 an ubiquinol + dioxygen | intracellular | 1.10.3.- | MetaCyc_GJ94_4346_MONOMER or MetaCyc_GJ94_4347_MONOMER | -
MNXR61961_i | beta-D-glucose + L-glutamine residue <-> an ubiquinol + D-glucono-1,5-lactone | intracellular | 1.1.5.2 | MetaCyc_GJ94_2616_MONOMER or MetaCyc_GJ94_3990_MONOMER | -
MNXR63900_i | L-glutamine residue + sn-glycerol 3-phosphate(2-) <-> an ubiquinol + glycerone phosphate | intracellular | 1.1.5.3 | - | -
MNXR61449_i | 2 a reduced c-type cytochrome + L-glutamine residue <-> an ubiquinol + 2 ferricytochrome c | intracellular | 1.10.2.2 | - | -
MNXR62045_i | 5 H(+) + NADH(2-) + L-glutamine residue <-> 4 H(+) + an ubiquinol + NAD(+) | intracellular | 1.6.5.3 | MetaCyc_GJ94_3244_MONOMER or MetaCyc_GJ94_3245_MONOMER or MetaCyc_GJ94_3247_MONOMER or MetaCyc_GJ94_3249_MONOMER or MetaCyc_GJ94_3250_MONOMER or MetaCyc_GJ94_3251_MONOMER or MetaCyc_GJ94_3252_MONOMER or MetaCyc_GJ94_3253_MONOMER or MetaCyc_GJ94_3255_MONOMER or MetaCyc_GJ94_3256_MONOMER | -
MNXR21696_i | H(+) + an ubiquinol + S-adenosyl-L-homocysteine <-> S-adenosyl-L-methionine + a demethylated ubiquinol | intracellular | 2.1.1.64 | MetaCyc_GJ94_3710_MONOMER | -
MNXR57388_i | H(+) + N2-methylguanine2445 in 23S rRNA + S-adenosyl-L-homocysteine <-> guanine2445 in 23S rRNA + S-adenosyl-L-methionine | intracellular | 2.1.1.173 | MetaCyc_GJ94_2147_MONOMER | -
MNXR37816_i | H(+) + S-adenosyl-L-methionine + cobalt-precorrin-3 <-> S-adenosyl-L-homocysteine + cobalt-precorrin-4 | intracellular | 2.1.1.131 | MetaCyc_GJ94_4479_MONOMER | -
MNXR37817_i | S-adenosyl-L-homocysteine + cobalt-precorrin-5A <-> S-adenosyl-L-methionine + cobalt-precorrin-4 | intracellular | 2.1.1.133 | MetaCyc_GJ94_3065_MONOMER | -
MNXR36765_i | 2 H(+) + precorrin-4(8-) + S-adenosyl-L-homocysteine <-> S-adenosyl-L-methionine + precorrin-3B | intracellular | 2.1.1.131 | MetaCyc_GJ94_4479_MONOMER | -
MNXR37261_i | H2O + NAD(+) + precorrin-3B <-> H(+) + NADH(2-) + precorrin-3A(7-) + dioxygen | intracellular | 1.14.13.83 | MetaCyc_GJ94_4482_MONOMER | -
MNXR595_i: 2-Oxoglutarate dehydrogenase complex | CoA + 2-oxoglutarate + NAD(+) <-> NADH(2-) + CO(2) + succinyl-CoA(5-) | intracellular | 1.2.1.52, 1.2.4.2, 1.8.1.4, 2.3.1.61 | Psyr_2009 or Psyr_2010 or Psyr_2011 | -
MNXR48458_i: 2-oxoglutarate:[dihydrolipoyllysine-residue succinyltransferase]-lipoyllysine 2-oxidoreductase (decarboxylating, acceptor-succinylating) | 2 H(+) + 2-oxoglutarate + Enzyme N6-(lipoyl)lysine <-> CO(2) + [Dihydrolipoyllysine-residue succinyltransferase] S-succinyldihydrolipoyllysine | intracellular | 1.2.4.2 | Psyr_2009 or Psyr_2010 or Psyr_2011 | -
MNXR5662_i: RXN-13158.c | NAD(+) + (2R,3S)-3-isopropylmalate(2-) <-> NADH(2-) + CO(2) + 4-methyl-2-oxopentanoate | intracellular | 1.1.1.85 | Psyr_1985 or MetaCyc_GJ94_2024_MONOMER or MetaCyc_GJ94_3116_MONOMER | -
MNXR63289_i | H(+) + 2-acetyllactate + an oxidized electron acceptor <-> CO(2) + butane-2,3-dione + AH2 | intracellular | - | - | -
MNXR56677_i: succinate:acceptor oxidoreductase | AH2 + fumarate(2-) <-> succinate(2-) + an oxidized electron acceptor | intracellular | 1.3.99.1 | Psyr_2005 or Psyr_2006 or Psyr_2007 or Psyr_2008 or MetaCyc_GJ94_2044_MONOMER or MetaCyc_GJ94_2047_MONOMER | -
MNXR62000_i | pyruvate + AH2 <-> (S)-lactate + an oxidized electron acceptor | intracellular | - | MetaCyc_GJ94_2182_MONOMER | -
MNXR62055_i | H2O + 3-demethylubiquinol-8 + an oxidized electron acceptor <-> 5-methoxy-2-methyl-3-octaprenylhydroquinone + AH2 + dioxygen | intracellular | 1.14.-.- | MetaCyc_GJ94_324_MONOMER | -
MNXR36762_i | H(+) + 5-methoxy-2-methyl-3-octaprenylhydroquinone + S-adenosyl-L-homocysteine <-> S-adenosyl-L-methionine + 6-methoxy-2-octaprenylhydroquinone | intracellular | 2.1.1.201 | MetaCyc_GJ94_390_MONOMER | -
MNXR36761_i | H2O + NADP(+) + 6-methoxy-2-octaprenylhydroquinone <-> H(+) + 2-methoxy-6-(all-trans-octaprenyl)phenol + dioxygen + NADPH | intracellular | 1.14.13.- | MetaCyc_GJ94_323_MONOMER | -
MNXR22261_i | H(+) + 2-iminoacetate + hydrogen peroxide <-> glycine + dioxygen | intracellular | 1.4.3.19 | MetaCyc_GJ94_729_MONOMER | -
MNXR36124_i | S-alkyl-L-cysteine + glycine <-> a [Cys-Gly]-S-conjugate + H2O | intracellular | 3.4.11.2 | MetaCyc_GJ94_1720_MONOMER | -
MNXR63160_i | H2O + 4-hydroxy-2-nonenal-[Cys-Gly] conjugate <-> glycine + 4-hydroxy-2-nonenal-[L-Cys] conjugate | intracellular | 3.4.11.2 | - | -
MNXR61836_i | H(+) + glycine + succinyl-CoA <-> CoA + CO(2) + 5-aminolevulinate | intracellular | 2.3.1.37 | MetaCyc_GJ94_4761_MONOMER | -
MNXR32040_i: (S)-3-methyl-2-oxopentanoate:NAD+ 2-oxidoreductase (CoA-methylbutanoylating) | CoA + (S)-3-methyl-2-oxovalerate + NAD(+) <-> NADH(2-) + CO(2) + 2-methylbutanoyl-CoA | intracellular | 1.2.1.-, 1.2.1.25 | MetaCyc_GJ94_2050_MONOMER | -
MNXR37192_i | 2-methylbutanoyl-CoA + an [apo BCAA dehydrogenase E2 protein] N6-dihydrolipoyl-L-lysine <-> [lipoamide acyltransferase] N6-S-[2-methylbutanoyl]dihydrolipoyl-L-lysine + CoA | intracellular | 2.3.1.168 | - | -
MNXR20554_i | (S)-3-methyl-2-oxovalerate + an [apo BCAA dehydrogenase E2 protein] N6-lipoyl-L-lysine <-> [lipoamide acyltransferase] N6-S-[2-methylbutanoyl]dihydrolipoyl-L-lysine + CO(2) | intracellular | 1.2.4.4 | - | -
MNXR62871_i | H(+) + 3-oxo monocarboxylic acid <-> CO(2) + methyl ketone | intracellular | 4.1.1.- | - | -
MNXR63219_i | H(+) + a 2(R)-hydroperoxy fatty acid <-> CO(2) + H2O + fatty aldehyde | intracellular | - | - | -
MNXR64144_i | H2O + fatty aldehyde + NAD(+) <-> 2 H(+) + NADH(2-) + a 2,3,4-saturated fatty acid | intracellular | 1.2.1.- | MetaCyc_GJ94_228_MONOMER or MetaCyc_GJ94_632_MONOMER or MetaCyc_GJ94_3576_MONOMER | -
MNXR64197_i | H2O + a 2,3,4-saturated fatty acyl CoA <-> H(+) + CoA + a 2,3,4-saturated fatty acid | intracellular | 3.1.2.2 | MetaCyc_GJ94_4358_MONOMER | -
MNXR61858_i | diphosphate(3-) + AMP + a 2,3,4-saturated fatty acyl CoA <-> CoA + ATP + a 2,3,4-saturated fatty acid | intracellular | 6.2.1.3 | MetaCyc_GJ94_3894_MONOMER or MetaCyc_GJ94_3896_MONOMER | -
MNXR2968_i: L-Histidinol:NAD+ oxidoreductase | 3 H(+) + 2 NADH(2-) + L-histidine zwitterion <-> L-histidinol(1+) + H2O + 2 NAD(+) | intracellular | 1.1.1.23 | Psyr_4133 or MetaCyc_GJ94_4195_MONOMER | -
MNXR61443_i | H(+) + NADH(2-) + 2-methylacetoacetyl-CoA(4-) <-> 2-methyl-3-hydroxybutyryl-CoA + NAD(+) | intracellular | 1.1.1.178 | MetaCyc_GJ94_4136_MONOMER | -
MNXR64201_i | H2O + 2-methylbut-2-enoyl-CoA <-> 2-methyl-3-hydroxybutyryl-CoA | intracellular | 4.2.1.17 | MetaCyc_GJ94_754_MONOMER or MetaCyc_GJ94_1803_MONOMER or MetaCyc_GJ94_3075_MONOMER or MetaCyc_GJ94_1909_MONOMER or MetaCyc_GJ94_2494_MONOMER or MetaCyc_GJ94_2770_MONOMER | -
MNXR62331_i | H(+) + NADH(2-) + bicarbonate + propanoyl-CoA <-> CoA + H2O + NAD(+) + (S)-methylmalonate semialdehyde | intracellular | 1.2.1.27 | - | -
RXN-14056 | (R)-methylmalonate-semialdehyde <-> (S)-methylmalonate semialdehyde | intracellular | - | - | -
RXN66-479 | phytenal: C20H38O + NAD(+) + H2O <-> phytenate: C20H37O2 + NADH(2-) + 2 H(+) | intracellular | - | MetaCyc_GJ94_228_MONOMER or MetaCyc_GJ94_632_MONOMER or MetaCyc_GJ94_3576_MONOMER | -
MNXR22349_i | NADH(2-) + H2O <-> (6R)-6beta-hydroxy-1,4,5,6-tetrahydronicotinamide adenine dinucleotide | intracellular | - | - | -
MNXR22348_i | NADH(2-) + H2O <-> (6S)-6beta-hydroxy-1,4,5,6-tetrahydronicotinamide adenine dinucleotide | intracellular | - | - | -
MNXR37719_i | 5,6,7,8-tetrahydrobiopterin + NAD(+) <-> H(+) + NADH(2-) + 7,8-dihydrobiopterin | intracellular | 1.5.1.- | - | -
MNXR37718_i | 4a-hydroxytetrahydrobiopterin <-> H2O + 7,8-dihydrobiopterin | intracellular | 4.2.1.96 | MetaCyc_GJ94_3632_MONOMER | -
MNXR26379_i | 2 H(+) + NADH(2-) + urate <-> 9H-xanthine + H2O + NAD(+) | intracellular | 1.17.1.4 | MetaCyc_GJ94_1847_MONOMER | -
MNXR24001_i | H2O + NAD(+) + 3-dimethylsulfoniopropionaldehyde <-> 2 H(+) + NADH(2-) + S,S-dimethyl-beta-propiothetin | intracellular | 1.2.1.3 | MetaCyc_GJ94_228_MONOMER or MetaCyc_GJ94_632_MONOMER or MetaCyc_GJ94_3576_MONOMER | -
MNXR22555_i | H2O + D-glyceraldehyde 3-phosphate + NAD(+) <-> 2 H(+) + NADH(2-) + 3-phospho-D-glycerate | intracellular | 1.2.1.3 | MetaCyc_GJ94_228_MONOMER or MetaCyc_GJ94_632_MONOMER or MetaCyc_GJ94_3576_MONOMER | -
MNXR62414_i | 2 H(+) + NADH(2-) + (2-trans-6-trans)-farnesoate <-> (2E,6E)-farnesal + H2O + NAD(+) | intracellular | 1.2.1.3 | MetaCyc_GJ94_228_MONOMER or MetaCyc_GJ94_632_MONOMER or MetaCyc_GJ94_3576_MONOMER | -
MNXR20704_i | H2O + octanal + NAD(+) <-> 2 H(+) + NADH(2-) + octanoate | intracellular | 1.2.1.3 | MetaCyc_GJ94_2434_MONOMER or MetaCyc_GJ94_2447_MONOMER or MetaCyc_GJ94_2621_MONOMER or MetaCyc_GJ94_2769_MONOMER or MetaCyc_GJ94_2776_MONOMER or MetaCyc_GJ94_3203_MONOMER or MetaCyc_GJ94_3454_MONOMER or MetaCyc_GJ94_3566_MONOMER or MetaCyc_GJ94_228_MONOMER or MetaCyc_GJ94_632_MONOMER or MetaCyc_GJ94_3576_MONOMER | -
MNXR61952_i | H(+) + NADH(2-) + D-glucono-1,4-lactone <-> beta-D-galactose + NAD(+) | intracellular | 1.1.1.48 | MetaCyc_GJ94_4396_MONOMER | -
MNXR8754_i | beta-D-galactose <-> alpha-D-galactose | intracellular | 5.1.3.3, 5.1.3.- | MetaCyc_GJ94_913_MONOMER or MetaCyc_GJ94_1137_MONOMER or MetaCyc_GJ94_5127_MONOMER or MetaCyc_GJ94_2409_MONOMER | -
MNXR20373_i | H(+) + alpha-D-galactose 1-phosphate(2-) + ADP <-> ATP + alpha-D-galactose | intracellular | 2.7.1.6 | - | -
MNXR63220_i | H2O + fatty aldehyde + NAD(+) <-> H(+) + NADH(2-) + fatty acid anion | intracellular | 1.2.1.3 | MetaCyc_GJ94_228_MONOMER or MetaCyc_GJ94_632_MONOMER or MetaCyc_GJ94_3576_MONOMER | -
MNXR10704_i: Acyl-CoA hydrolase | H2O + acyl-CoA <-> H(+) + CoA + fatty acid anion | intracellular | 3.1.2.18, 3.1.2.19, 3.1.2.20 | MetaCyc_GJ94_2096_MONOMER | -
MNXR59497_i: Alkanal,reduced-FMN:oxygen oxidoreductase (1-hydroxylating, luminescing) | 2 H(+) + H2O + hnu + flavin mononucleotide + fatty acid anion <-> FMNH2 + aldehyde + dioxygen | intracellular | 1.14.14.3 | MetaCyc_GJ94_39_MONOMER or MetaCyc_GJ94_1018_MONOMER or MetaCyc_GJ94_1584_MONOMER or MetaCyc_GJ94_2318_MONOMER or MetaCyc_GJ94_3109_MONOMER or MetaCyc_GJ94_3110_MONOMER | -
MNXR56686_i: RCH2NH2:oxygen oxidoreductase(deaminating)(flavin-containing) | H2O + dioxygen + an alkylamine <-> H(+) + NH4(+) + hydrogen peroxide + aldehyde | intracellular | 1.4.3.10, 1.4.3.12, 1.4.3.21, 1.4.3.22, 1.4.3.4, 1.4.3.5, 1.4.3.8 | MetaCyc_GJ94_1560_MONOMER or MetaCyc_GJ94_2932_MONOMER | -
MNXR63782_i | H2O + dioxygen + monoamine <-> hydrogen peroxide + aldehyde + an alkylamine | intracellular | 1.4.3.4 | MetaCyc_GJ94_977_MONOMER | -
MNXR7114_i: aldehyde:NADP+ oxidoreductase | H2O + aldehyde + NADP(+) <-> 2 H(+) + NADPH + fatty acid anion | intracellular | 1.2.1.4, 1.2.1.5 | MetaCyc_GJ94_2434_MONOMER or MetaCyc_GJ94_2447_MONOMER or MetaCyc_GJ94_2621_MONOMER or MetaCyc_GJ94_2769_MONOMER or MetaCyc_GJ94_2776_MONOMER or MetaCyc_GJ94_3203_MONOMER or MetaCyc_GJ94_3454_MONOMER or MetaCyc_GJ94_3566_MONOMER | -
MNXR35946_i: Monocarboxylic acid amide amidohydrolase | H2O + monocarboxylic acid amide <-> H(+) + NH4(+) + fatty acid anion | intracellular | 3.5.1.4 | MetaCyc_GJ94_1561_MONOMER or MetaCyc_GJ94_2300_MONOMER or MetaCyc_GJ94_3103_MONOMER or MetaCyc_GJ94_1189_MONOMER or MetaCyc_GJ94_2248_MONOMER or MetaCyc_GJ94_4038_MONOMER or MetaCyc_GJ94_4227_MONOMER or MetaCyc_GJ94_4333_MONOMER | -
MNXR54127_i: N-Acyl-L-aspartate amidohydrolase | H2O + N-acyl-L-aspartic acid <-> L-aspartate(1-) + fatty acid anion | intracellular | 3.5.1.15 | MetaCyc_GJ94_3624_MONOMER or MetaCyc_GJ94_3937_MONOMER | -
MNXR59173_i: Carboxylic-ester hydrolase | H(+) + fatty acid anion + a primary alcohol <-> carboxylic ester + H2O | intracellular | 3.1.1.1 | MetaCyc_GJ94_2999_MONOMER or MetaCyc_GJ94_1090_MONOMER or MetaCyc_GJ94_1388_MONOMER | -
MNXR7062_i: N-Acyl-D-amino acid amidohydrolase | H2O + a N-acyl-D-amino acid <-> fatty acid anion + a D-amino acid | intracellular | 3.5.1.81 | MetaCyc_GJ94_416_MONOMER | -
MNXR60369_i: D-amino-acid:(acceptor) oxidoreductase (deaminating) | H2O + a D-amino acid + an oxidized electron acceptor <-> H(+) + NH4(+) + AH2 + a 2-oxocarboxylate | intracellular | 1.4.99.1 | MetaCyc_GJ94_236_MONOMER | -
MNXR56597_i: (R)-2-hydroxy-acid:acceptor 2-oxidoreductase | pyruvate + AH2 <-> (R)-lactate + an oxidized electron acceptor | intracellular | 1.1.99.6 | MetaCyc_GJ94_148_MONOMER or MetaCyc_GJ94_1590_MONOMER or MetaCyc_GJ94_2250_MONOMER or MetaCyc_GJ94_3168_MONOMER | -
MNXR62460_i | AH2 + 3-sulfonatopyruvate(2-) <-> 3-sulfonatolactate(2-) + an oxidized electron acceptor | intracellular | 1.1.1.- | MetaCyc_GJ94_925_MONOMER | -
MNXR62680_i | AH2 + (2E)-3-[(3aS,4S,5R,7aS)-5-hydroxy-7a-methyl-1-oxo-octahydro-1H-inden-4-yl]prop-2-enoyl-CoA <-> 5-hydroxy-3-[(3aS,4S,5R,7aS)-7a-methyl-1,5-dioxo-octahydro-1H-inden-4-yl]propanoyl-CoA + an oxidized electron acceptor | intracellular | 1.3.99.- | - | -
MNXR22342_i | H(+) + NADPH + 3-[(3aS,4S,7aS)-7a-methyl-1,5-dioxo-octahydro-1H-inden-4-yl]propanoyl-CoA <-> 5-hydroxy-3-[(3aS,4S,5R,7aS)-7a-methyl-1,5-dioxo-octahydro-1H-inden-4-yl]propanoyl-CoA + NADP(+) | intracellular | 1.1.1.145 | - | -
MNXR64012_i | H(+) + a cis-delta19-3-oxo-C38:1-[acp] + NADPH <-> a cis-delta19-3-hydroxyC38:1-[acp] + NADP(+) | intracellular | 1.1.1.100 | - | -
MNXR64043_i | H(+) + a cis-delta21-3-oxo-C40:1-[acp] + NADPH <-> a cis-delta21-3-hydroxyC40:1-[acp] + NADP(+) | intracellular | 1.1.1.100 | - | -
MNXR23882_i | H(+) + NADPH + a 3-oxo-palmitoyl-[acp] <-> an (R)-3-hydroxypalmitoyl-[acp] + NADP(+) | intracellular | 1.1.1.100 | - | -
MNXR20008_i | H2O + a trans hexadecenoyl-[acp] <-> an (R)-3-hydroxypalmitoyl-[acp] | intracellular | 4.2.1.59 | - | -
MNXR64021_i | H(+) + a cis-delta11-3-oxo-C30:1-[acp] + NADPH <-> a cis-delta11-3-hydroxyC30:1-[acp] + NADP(+) | intracellular | 1.1.1.100 | - | -
MNXR64035_i | H(+) + a cis-delta9-3-oxo-C28:1-[acp] + NADPH <-> a cis-delta9-3-hydroxyC28:1-[acp] + NADP(+) | intracellular | 1.1.1.100 | - | -
MNXR64079_i | H(+) + a cis,cis-delta17,29-3-oxo-C48:2-[acp] + NADPH <-> a cis,cis-delta17,29-3-hydroxyC48:2-[acp] + NADP(+) | intracellular | 1.1.1.100 | MetaCyc_GJ94_647_MONOMER or MetaCyc_GJ94_1674_MONOMER or MetaCyc_GJ94_1927_MONOMER or MetaCyc_GJ94_4136_MONOMER | -
MNXR2261_i: reduced-riboflavin:NADP+ oxidoreductase | 2 H(+) + riboflavin + NADPH <-> H(+) + reduced riboflavin + NADP(+) | intracellular | 1.5.1.30, 1.5.1.41 | MetaCyc_GJ94_1525_MONOMER or MetaCyc_GJ94_1800_MONOMER or MetaCyc_GJ94_3285_MONOMER | -
MNXR61626_i | H(+) + NADPH + acetoacetyl-CoA <-> (S)-3-hydroxybutanoyl-CoA(4-) + NADP(+) | intracellular | 1.1.1.157 | MetaCyc_GJ94_2963_MONOMER | -
MNXR62429_i | H(+) + NADH(2-) + acetoacetyl-CoA <-> (S)-3-hydroxybutanoyl-CoA(4-) + NAD(+) | intracellular | 1.1.1.35 | - | -
MNXR64148_i | H2O + fatty aldehyde + NAD(+) <-> 2 H(+) + NADH(2-) + a straight chain 2,3,4-saturated fatty acid | intracellular | 1.2.1.- | - | -
MNXR64149_i | diphosphate(3-) + AMP + a straight chain 2,3,4-saturated fatty acyl CoA <-> CoA + ATP + a straight chain 2,3,4-saturated fatty acid | intracellular | 6.2.1.- | MetaCyc_GJ94_3894_MONOMER or MetaCyc_GJ94_3896_MONOMER | -
MNXR62675_i | H(+) + NADH(2-) + propanoyl-CoA <-> CoA + NAD(+) + propanal | intracellular | 1.2.1.- | - | -
MNXR22552_i | NADH(2-) + CO(2) + D-ribulose 5-phosphate(2-) <-> 6-phosphonatooxy-D-gluconate + NAD(+) | intracellular | 1.1.1.- | - | -
MNXR22320_i | H(+) + NADH(2-) + 3,24-dioxocholest-4-en-26-oyl-CoA <-> NAD(+) + 24-hydroxy-3-oxocholest-4-en-26-oyl-CoA | intracellular | 1.1.1.35 | MetaCyc_GJ94_3342_MONOMER | -
MNXR61444_i | H(+) + NADH(2-) + 3-oxo-fatty acyl-CoA(4-) <-> a (3S)-3-hydroxyacyl-CoA + NAD(+) | intracellular | 1.1.1.211, 1.1.1.35 | MetaCyc_GJ94_3342_MONOMER | -
MNXR20333_i | H2O + a trans-2-enoyl-CoA <-> a (3S)-3-hydroxyacyl-CoA | intracellular | 4.2.1.17, 4.2.1.74 | MetaCyc_GJ94_754_MONOMER or MetaCyc_GJ94_1803_MONOMER or MetaCyc_GJ94_3075_MONOMER or MetaCyc_GJ94_1909_MONOMER or MetaCyc_GJ94_2494_MONOMER or MetaCyc_GJ94_2770_MONOMER | -
MNXR20609_i | a (3R)-3-hydroxyacyl-CoA <-> a (3S)-3-hydroxyacyl-CoA | intracellular | 5.1.2.3 | MetaCyc_GJ94_3342_MONOMER | -
MNXR61938_i | DNA + NAD(+) + (deoxynucleotides)(m) <-> AMP + beta-nicotinamide D-ribonucleotide + (deoxynucleotides)(m) | intracellular | 6.5.1.2 | MetaCyc_GJ94_1852_MONOMER or MetaCyc_GJ94_4871_MONOMER | -
MNXR61937_i | diphosphate(3-) + AMP + deoxyribonucleotide <-> deoxyribonucleotide + ATP + (deoxynucleotides)(m) | intracellular | 6.5.1.1 | MetaCyc_GJ94_3297_MONOMER or MetaCyc_GJ94_3933_MONOMER | -
MNXR22345_i | H(+) + NADH(2-) + 3-[(3aS,4S,5R,7aS)-5-hydroxy-7a-methyl-1-oxo-octahydro-1H-inden-4-yl]-3-oxopropanoyl-CoA <-> NAD(+) + 3-[(3aS,4S,5R,7aS)-5-hydroxy-7a-methyl-1-oxo-octahydro-1H-inden-4-yl]-3-hydroxypropanoyl-CoA | intracellular | 1.1.1.35 | MetaCyc_GJ94_3342_MONOMER | -
MNXR22344_i | H2O + (2E)-3-[(3aS,4S,5R,7aS)-5-hydroxy-7a-methyl-1-oxo-octahydro-1H-inden-4-yl]prop-2-enoyl-CoA <-> 3-[(3aS,4S,5R,7aS)-5-hydroxy-7a-methyl-1-oxo-octahydro-1H-inden-4-yl]-3-hydroxypropanoyl-CoA | intracellular | 4.2.1.- | - | -